2014_06_19_atp_synthase_only (marichards/methanococcus): Glycolysis / Gluconeogenesis
Organism: an organism or community that the file does not name
14 reactions and 16 genes.
The model file names no subsystems; reactions are grouped by the subsystem or pathway that their identifiers have in BiGG, VMH, KEGG or MetaCyc, so a group may be only a fragment of its pathway.

reaction | equation | compartment | EC | gene rule | PMID
rxn00459_c0: 2-Phospho-D-glycerate hydro-lyase | 2-Phospho-D-glycerate <-> H2O + Phosphoenolpyruvate | cytosol | 4.2.1.11 | mmp0396 | -
rxn00148_c0: ATP:pyruvate O2-phosphotransferase | ATP + Pyruvate <-> ADP + Phosphoenolpyruvate | cytosol | 2.7.1.40 | mmp1605 | -
rxn00011_c0: pyruvate:thiamin diphosphate acetaldehydetransferase | H + Pyruvate + TPP -> CO2 + 2-Hydroxyethyl-ThPP | cytosol | 1.2.4.1, 2.2.1.6, 4.1.1.1 | mmp0651 and mmp0650 | -
rxn00175_c0: Acetate:CoA ligase (AMP-forming) | H + CoA + Acetate + ATP -> Acetyl-CoA + PPi + AMP | cytosol | 6.2.1.1 | mmp0148 or mmp1274 | -
rxn00543_c0: Ethanol:NAD+ oxidoreductase | NAD + Ethanol <-> H + NADH + Acetaldehyde | cytosol | 1.1.1.1, 1.1.1.71 | mmp0802 | -
rxn01106_c0: 2-Phospho-D-glycerate 2,3-phosphomutase | 2-Phospho-D-glycerate <-> 3-Phosphoglycerate | cytosol | 5.4.2.1, 5.4.2.11, 5.4.2.12 | mmp0598 or mmp01439 or mmp0112 | -
rxn01100_c0: ATP:3-phospho-D-glycerate 1-phosphotransferase | H + ATP + 3-Phosphoglycerate <-> ADP + 1_3-Bisphospho-D-glycerate | cytosol | 2.7.2.3 | mmp1532 | -
rxn00782_c0: D-Glyceraldehyde-3-phosphate:NADP+ oxidoreductase(phosphorylating) | NADPH + 1_3-Bisphospho-D-glycerate -> NADP + Phosphate + Glyceraldehyde3-phosphate | cytosol | 1.2.1.13, 1.2.1.59 | mmp0325 | -
rxn07191_c0: D-glyceraldehyde-3-phosphate:ferredoxin oxidoreductase | H2O + Glyceraldehyde3-phosphate + Oxidizedferredoxin -> 3 H + 3-Phosphoglycerate + Reducedferredoxin | cytosol | 1.2.7.5, 1.2.7.6 | mmp0945 | - Closed in the default model.
rxn00781_c0: D-Glyceraldehyde-3-phosphate:NAD+ oxidoreductase(phosphorylating) | NADP + Phosphate + Glyceraldehyde3-phosphate <-> NADPH + 1_3-Bisphospho-D-glycerate | cytosol | 1.2.1.12, 1.2.1.59 | mmp0325 | -
rxn00747_c0: D-Glyceraldehyde-3-phosphate ketol-isomerase | Glyceraldehyde3-phosphate <-> Glycerone-phosphate | cytosol | 5.3.1.1 | mmp0687 | -
rxn01977_c0: alpha-D-Glucose 6-phosphate ketol-isomerase | D-glucose-6-phosphate <-> beta-D-Glucose_6-phosphate | cytosol | 5.1.3.15, 5.3.1.9 | mmp1295 | -
rxn02380_c0: beta-D-Glucose 6-phosphate ketol-isomerase | beta-D-Glucose_6-phosphate <-> D-fructose-6-phosphate | cytosol | 5.3.1.9 | mmp1295 | -
rxn00172_c0: Acetate:CoA ligase (ADP-forming) | CoA + Acetate + ATP -> Acetyl-CoA + Phosphate + ADP | cytosol | 6.2.1.13 | mmp0253 | -